Lysine degradation in Granulicella mallensis (strain ATCC BAA-1857 / DSM 23137 / MP5ACTX8)
Subsystem of Path2Models BMID000000140249, a genome-scale metabolic model of Granulicella mallensis (strain ATCC BAA-1857 / DSM 23137 / MP5ACTX8). It holds 5 reactions and 6 genes.
The model assigns no subsystems; reactions are grouped by the KEGG pathway of their KEGG reaction, so a group may be only a fragment of its pathway. Arrows are two-way because the pipeline did not curate directions.

reaction | equation | compartment | EC | gene rule | PMID
MNXR341_i: Acetyl-CoA:acetyl-CoA C-acetyltransferase | CoA + acetoacetyl-CoA(4-) <-> 2 acetyl-CoA(4-) | intracellular | 2.3.1.16, 2.3.1.9 | AciX8_1188 | -
MNXR48472_i: 2-Oxoadipate:lipoamde 2-oxidoreductase(decarboxylating and acceptor-succinylating) | 2 H(+) + 2-oxoadipate(2-) + Enzyme N6-(lipoyl)lysine <-> CO(2) + [Dihydrolipoyllysine-residue succinyltransferase] S-glutaryldihydrolipoyllysine | intracellular | 1.2.4.2 | AciX8_1054 | -
MNXR15077_i: Glutaryl-CoA:dihydrolipoamide S-succinyltransferase | dihydrolipoylprotein + glutaryl-CoA(5-) <-> CoA + [Dihydrolipoyllysine-residue succinyltransferase] S-glutaryldihydrolipoyllysine | intracellular | 2.3.1.61 | AciX8_4853 | -
MNXR2899_i: (S)-3-Hydroxybutanoyl-CoA:NAD+ oxidoreductase | H(+) + NADH(2-) + acetoacetyl-CoA(4-) <-> (S)-3-hydroxybutanoyl-CoA(4-) + NAD(+) | intracellular | 1.1.1.157, 1.1.1.211, 1.1.1.35 | AciX8_1578 or AciX8_2061 | -
MNXR1863_i: (S)-3-Hydroxybutanoyl-CoA hydro-lyase | H2O + crotonoyl-CoA(4-) <-> (S)-3-hydroxybutanoyl-CoA(4-) | intracellular | 4.2.1.-, 4.2.1.116, 4.2.1.17, 4.2.1.55 | AciX8_0562 | -